AGORA2 Streptococcus pneumoniae GA04375: Fatty acid synthesis
Organism: Streptococcus pneumoniae GA04375
77 reactions and 3 genes.

- H+ + Malonyl-[acyl-carrier protein] + Octanoyl-ACP (n-C8:0ACP) => 3-Oxodecanoyl-[acyl-carrier protein] + acyl carrier protein + CO2 in the cytosol. 3-oxoacyl-[acyl-carrier-protein] synthase (n-C10:0) (EC 2.3.1.41), encoded by SPAR5_RS05170 and SPAR5_RS05145.
- 3-Oxodecanoyl-[acyl-carrier protein] + H+ + NADPH <=> (R)-3-Hydroxydecanoyl-[acyl-carrier protein] + NADP+ in the cytosol. 3-oxoacyl-[acyl-carrier-protein] reductase (n-C10:0) (EC 1.1.1.100), encoded by SPAR5_RS05165.
- 10-methyl-undecanoyl-ACP + H+ + Malonyl-[acyl-carrier protein] => 12-methyl-3-oxo-tridecanoyl-ACP + acyl carrier protein + CO2 in the cytosol. 10-methyl-undecanoyl-ACPmalonyl-[acyl-carrier-protein] C-acyltransferase (decarboxylating) (EC 2.3.1.41), encoded by SPAR5_RS05170 and SPAR5_RS05145.
- 12-methyl-3-oxo-tridecanoyl-ACP + H+ + NADPH <=> 12-methyl-3-hydroxy-tridecanoyl-ACP + NADP+ in the cytosol. 12-methyl-3-oxo-tridecanoyl-ACPNADP+ oxidoreductase (EC 1.1.1.100), encoded by SPAR5_RS05165.
- Decanoyl-ACP (n-C10:0ACP) + H+ + Malonyl-[acyl-carrier protein] => 3-Oxododecanoyl-[acyl-carrier protein] + acyl carrier protein + CO2 in the cytosol. 3-oxoacyl-[acyl-carrier-protein] synthase (n-C12:0) (EC 2.3.1.41), encoded by SPAR5_RS05145 and SPAR5_RS05170.
- 3-Oxododecanoyl-[acyl-carrier protein] + H+ + NADPH <=> (R)-3-Hydroxydodecanoyl-[acyl-carrier protein] + NADP+ in the cytosol. 3-oxoacyl-[acyl-carrier-protein] reductase (n-C12:0) (EC 1.1.1.100), encoded by SPAR5_RS05165.
- 12-methyl-tridecanoyl-ACP + H+ + Malonyl-[acyl-carrier protein] => 14-methyl-3-oxo-pentadecanoyl-ACP + acyl carrier protein + CO2 in the cytosol. 12-methyl-tridecanoyl-ACPmalonyl-[acyl-carrier-protein] C-acyltransferase (decarboxylating) (EC 2.3.1.41), encoded by SPAR5_RS05170 and SPAR5_RS05145.
- 14-methyl-3-oxo-pentadecanoyl-ACP + H+ + NADPH <=> 14-methyl-3-hydroxy-pentadecanoyl-ACP + NADP+ in the cytosol. 14-methyl-3-oxo-pentadecanoyl-ACPNADP+ oxidoreductase (EC 1.1.1.100), encoded by SPAR5_RS05165.
- Dodecanoyl-ACP (n-C12:0ACP) + H+ + Malonyl-[acyl-carrier protein] => 3-Oxotetradecanoyl-[acyl-carrier protein] + acyl carrier protein + CO2 in the cytosol. 3-oxoacyl-[acyl-carrier-protein] synthase (n-C14:0) (EC 2.3.1.41), encoded by SPAR5_RS05170 and SPAR5_RS05145.
- 3-Oxotetradecanoyl-[acyl-carrier protein] + H+ + NADPH <=> (R)-3-Hydroxytetradecanoyl-[acyl-carrier protein] + NADP+ in the cytosol. 3-oxoacyl-[acyl-carrier-protein] reductase (n-C14:0) (EC 1.1.1.100), encoded by SPAR5_RS05165.
- H+ + Malonyl-[acyl-carrier protein] + Myristoyl-ACP (n-C14:0ACP) => 3-Oxohexadecanoyl-[acyl-carrier protein] + acyl carrier protein + CO2 in the cytosol. 3-oxoacyl-[acyl-carrier-protein] synthase (n-C16:0) (EC 2.3.1.41), encoded by SPAR5_RS05145 and SPAR5_RS05170.
- 3-Oxohexadecanoyl-[acyl-carrier protein] + H+ + NADPH <=> R-3-hydroxypalmitoyl-[acyl-carrier protein] + NADP+ in the cytosol. 3-oxoacyl-[acyl-carrier-protein] reductase (n-C16:0) (EC 1.1.1.100), encoded by SPAR5_RS05165.
- H+ + Malonyl-[acyl-carrier protein] + Palmitoyl-ACP (n-C16:0ACP) => 3-Oxooctadecanoyl-[acyl-carrier protein] + acyl carrier protein + CO2 in the cytosol. 3-oxoacyl-[acyl-carrier-protein] synthase (n-C18:0) (EC 2.3.1.41), encoded by SPAR5_RS05145 and SPAR5_RS05170.
- 3-Oxooctadecanoyl-[acyl-carrier protein] + H+ + NADPH <=> (R)-3-Hydroxyoctadecanoyl-[acyl-carrier protein] + NADP+ in the cytosol. 3-oxoacyl-[acyl-carrier-protein] reductase (n-C18:0) (EC 1.1.1.100), encoded by SPAR5_RS05165.
- 2-methylpropionyl-ACP,isobutyryl-ACP + H+ + Malonyl-[acyl-carrier protein] => 4-methyl-3-oxo-pentanoyl-ACP + acyl carrier protein + CO2 in the cytosol. 2-methylpropionyl-ACPmalonyl-[acyl-carrier-protein] C-acyltransferase (decarboxylating) (EC 2.3.1.41), encoded by SPAR5_RS05170 and SPAR5_RS05145.
- 4-methyl-3-oxo-pentanoyl-ACP + H+ + NADPH <=> 4-methyl-3-hydroxy-pentanoyl-ACP + NADP+ in the cytosol. 4-methyl-3-oxo-pentanoyl-ACPNADP+ oxidoreductase (EC 1.1.1.100), encoded by SPAR5_RS05165.
- 3-methylbutanoyl-ACP,isovaleryl-ACP + H+ + Malonyl-[acyl-carrier protein] => 5-methyl-3-oxo-hexanoyl-ACP + acyl carrier protein + CO2 in the cytosol. 3-methylbutanoyl-ACPmalonyl-[acyl-carrier-protein] C-acyltransferase (decarboxylating) (EC 2.3.1.41), encoded by SPAR5_RS05145 and SPAR5_RS05170.
- 5-methyl-3-oxo-hexanoyl-ACP + H+ + NADPH <=> 5-methyl-3-hydroxy-hexanoyl-ACP + NADP+ in the cytosol. 5-methyl-3-oxo-hexanoyl-ACPNADP+ oxidoreductase (EC 1.1.1.100), encoded by SPAR5_RS05165.
- 5-methyl-3-hydroxy-hexanoyl-ACP => 5-methyl-trans-hex-2-enoyl-ACP + H2O in the cytosol. 5-methyl-3-hydroxy-hexanoyl-ACP hydro-lyase (EC 4.2.1.59), no gene assigned.
- 5-methyl-trans-hex-2-enoyl-ACP + H+ + NADPH => 5-methyl-hexanoyl-ACP + NADP+ in the cytosol. 5mthex2eACP[c][e]:nad[c]P+ oxidoreductase (A-specific) (EC 1.3.1.10), no gene assigned.
- 5-methyl-hexanoyl-ACP + H+ + Malonyl-[acyl-carrier protein] => 7-methyl-3-oxo-octanoyl-ACP + acyl carrier protein + CO2 in the cytosol. 5-methyl-hexanoyl-ACPmalonyl-[acyl-carrier-protein] C-acyltransferase (decarboxylating) (EC 2.3.1.41), encoded by SPAR5_RS05145 and SPAR5_RS05170.
- 7-methyl-3-oxo-octanoyl-ACP + H+ + NADPH <=> 7-methyl-3-hydroxy-octanoyl-ACP + NADP+ in the cytosol. 7-methyl-3-oxo-octanoyl-ACPNADP+ oxidoreductase (EC 1.1.1.100), encoded by SPAR5_RS05165.
- 7-methyl-3-hydroxy-octanoyl-ACP => 7-methyl-trans-oct-2-enoyl-ACP + H2O in the cytosol. 7-methyl-3-hydroxy-octanoyl-ACP hydro-lyase (EC 4.2.1.59), no gene assigned.
- 7-methyl-trans-oct-2-enoyl-ACP + H+ + NADPH => 7-methyl-octanoyl-ACP + NADP+ in the cytosol. 7mtoct2eACP[c][e]:nad[c]P+ oxidoreductase (A-specific) (EC 1.3.1.10), no gene assigned.
- 7-methyl-octanoyl-ACP + H+ + Malonyl-[acyl-carrier protein] => 9-methyl-3-oxo-decanoyl-ACP + acyl carrier protein + CO2 in the cytosol. 7-methyl-octanoyl-ACPmalonyl-[acyl-carrier-protein] C-acyltransferase (decarboxylating) (EC 2.3.1.41), encoded by SPAR5_RS05170 and SPAR5_RS05145.
- 9-methyl-3-oxo-decanoyl-ACP + H+ + NADPH <=> 9-methyl-3-hydroxy-decanoyl-ACP + NADP+ in the cytosol. 9-methyl-3-oxo-decanoyl-ACPNADP+ oxidoreductase (EC 1.1.1.100), encoded by SPAR5_RS05165.
- 9-methyl-3-hydroxy-decanoyl-ACP => 9-methyl-trans-dec-2-enoyl-ACP + H2O in the cytosol. 9-methyl-3-hydroxy-decanoyl-ACP hydro-lyase (EC 4.2.1.59), no gene assigned.
- 9-methyl-trans-dec-2-enoyl-ACP + H+ + NADH => 9-methyl-decanoyl-ACP + NAD+ in the cytosol. 9-methyl-trans-dec-2-enoyl-ACPNAD+ oxidoreductase (A-specific) (EC 1.3.1.9), no gene assigned.
- 9-methyl-decanoyl-ACP + H+ + Malonyl-[acyl-carrier protein] => 11-methyl-3-oxo-dodecanoyl-ACP + acyl carrier protein + CO2 in the cytosol. 9-methyl-decanoyl-ACPmalonyl-[acyl-carrier-protein] C-acyltransferase (decarboxylating) (EC 2.3.1.41), encoded by SPAR5_RS05170 and SPAR5_RS05145.
- 11-methyl-3-oxo-dodecanoyl-ACP + H+ + NADPH <=> 11-methyl-3-hydroxy-dodecanoyl-ACP + NADP+ in the cytosol. 11-methyl-3-oxo-dodecanoyl-ACPNADP+ oxidoreductase (EC 1.1.1.100), encoded by SPAR5_RS05165.
- 11-methyl-3-hydroxy-dodecanoyl-ACP => 11-methyl-trans-dodec-2-enoyl-ACP + H2O in the cytosol. 11-methyl-3-hydroxy-dodecanoyl-ACP hydro-lyase (EC 4.2.1.59), no gene assigned.
- 11-methyl-trans-dodec-2-enoyl-ACP + H+ + NADH => 11-methyl-dodecanoyl-ACP + NAD+ in the cytosol. 11-methyl-trans-dodec-2-enoyl-ACPNAD+ oxidoreductase (A-specific) (EC 1.3.1.9), no gene assigned.
- 11-methyl-dodecanoyl-ACP + H+ + Malonyl-[acyl-carrier protein] => 13-methyl-3-oxo-tetra-decanoyl-ACP + acyl carrier protein + CO2 in the cytosol. 11-methyl-dodecanoyl-ACPmalonyl-[acyl-carrier-protein] C-acyltransferase (decarboxylating) (EC 2.3.1.41), encoded by SPAR5_RS05145 and SPAR5_RS05170.
- 13-methyl-3-oxo-tetra-decanoyl-ACP + H+ + NADPH <=> 13-methyl-3-hydroxy-tetra-decanoyl-ACP + NADP+ in the cytosol. 13-methyl-3-oxo-tetra-decanoyl-ACPNADP+ oxidoreductase (EC 1.1.1.100), encoded by SPAR5_RS05165.
- 13-methyl-3-hydroxy-tetra-decanoyl-ACP => 13-methyl-trans-tetra-dec-2-enoyl-ACP + H2O in the cytosol. 13-methyl-3-hydroxy-tetra-decanoyl-ACP hydro-lyase (EC 4.2.1.59), no gene assigned.
- 13-methyl-trans-tetra-dec-2-enoyl-ACP + H+ + NADH => 13-methyl-tetra-decanoyl-ACP + NAD+ in the cytosol. 13-methyl-trans-tetra-dec-2-enoyl-ACPNAD+ oxidoreductase (A-specific) (EC 1.3.1.9), no gene assigned.
- 13-methyl-tetra-decanoyl-ACP + H+ + Malonyl-[acyl-carrier protein] => 15-methyl-3-oxo-hexa-decanoyl-ACP + acyl carrier protein + CO2 in the cytosol. 13-methyl-tetra-decanoyl-ACPmalonyl-[acyl-carrier-protein] C-acyltransferase (decarboxylating) (EC 2.3.1.41), encoded by SPAR5_RS05145 and SPAR5_RS05170.
- 15-methyl-3-oxo-hexa-decanoyl-ACP + H+ + NADPH <=> 15-methyl-3-hydroxy-hexa-decanoyl-ACP + NADP+ in the cytosol. 15-methyl-3-oxo-hexa-decanoyl-ACPNADP+ oxidoreductase (EC 1.1.1.100), encoded by SPAR5_RS05165.
- 15-methyl-3-hydroxy-hexa-decanoyl-ACP => 15-methyl-trans-hexa-dec-2-enoyl-ACP + H2O in the cytosol. 15-methyl-3-hydroxy-hexa-decanoyl-ACP hydro-lyase (EC 4.2.1.59), no gene assigned.
- 15-methyl-trans-hexa-dec-2-enoyl-ACP + H+ + NADPH => 15-methyl-hexa-decanoyl-ACP + NADP+ in the cytosol. 15mtpalm2eACP[c][e]:nad[c]P+ oxidoreductase (A-specific) (EC 1.3.1.10), no gene assigned.
- 2-methylbutanoyl-ACP,2-methylbutyryl-ACP + H+ + Malonyl-[acyl-carrier protein] => 4-methyl-3-oxo-hexanoyl-ACP + acyl carrier protein + CO2 in the cytosol. 4-methyl-3-oxo-hexanoyl-ACPmalonyl-[acyl-carrier-protein] C-acyltransferase (decarboxylating) (EC 2.3.1.41), encoded by SPAR5_RS05170 and SPAR5_RS05145.
- 4-methyl-3-oxo-hexanoyl-ACP + H+ + NADPH <=> 4-methyl-3-hydroxy-hexanoyl-ACP + NADP+ in the cytosol. 4-methyl-3-oxo-hexanoyl-ACPNADP+ oxidoreductase (EC 1.1.1.100), encoded by SPAR5_RS05165.
- 4-methyl-3-hydroxy-hexanoyl-ACP => 4-methyl-trans-hex-2-enoyl-ACP + H2O in the cytosol. 4-methyl-3-hydroxy-hexanoyl-ACP hydro-lyase (EC 4.2.1.59), no gene assigned.
- 4-methyl-trans-hex-2-enoyl-ACP + H+ + NADPH => 4-methyl-hexanoyl-ACP + NADP+ in the cytosol. 4mthex2eACP[c][e]:nad[c]P+ oxidoreductase (A-specific) (EC 1.3.1.10), no gene assigned.
- 4-methyl-hexanoyl-ACP + H+ + Malonyl-[acyl-carrier protein] => 6-methyl-3-oxo-octanoyl-ACP + acyl carrier protein + CO2 in the cytosol. 4-methyl-hexanoyl-ACPmalonyl-[acyl-carrier-protein] C-acyltransferase (decarboxylating) (EC 2.3.1.41), encoded by SPAR5_RS05145 and SPAR5_RS05170.
- 6-methyl-3-oxo-octanoyl-ACP + H+ + NADPH <=> 6-methyl-3-hydroxy-octanoyl-ACP + NADP+ in the cytosol. 6-methyl-3-oxo-octanoyl-ACPNADP+ oxidoreductase (EC 1.1.1.100), encoded by SPAR5_RS05165.
- 6-methyl-3-hydroxy-octanoyl-ACP => 6-methyl-trans-oct-2-enoyl-ACP + H2O in the cytosol. 6-methyl-3-hydroxy-octanoyl-ACP hydro-lyase (EC 4.2.1.59), no gene assigned.
- 6-methyl-trans-oct-2-enoyl-ACP + H+ + NADH => 6-methyl-octanoyl-ACP + NAD+ in the cytosol. 6-methyl-trans-oct-2-enoyl-ACPNAD+ oxidoreductase (A-specific) (EC 1.3.1.9), no gene assigned.
- 6-methyl-octanoyl-ACP + H+ + Malonyl-[acyl-carrier protein] => 8-methyl-3-oxo-decanoyl-ACP + acyl carrier protein + CO2 in the cytosol. 6-methyl-octanoyl-ACPmalonyl-[acyl-carrier-protein] C-acyltransferase (decarboxylating) (EC 2.3.1.41), encoded by SPAR5_RS05170 and SPAR5_RS05145.
- 8-methyl-3-oxo-decanoyl-ACP + H+ + NADPH <=> 8-methyl-3-hydroxy-decanoyl-ACP + NADP+ in the cytosol. 8-methyl-3-oxo-decanoyl-ACPNADP+ oxidoreductase (EC 1.1.1.100), encoded by SPAR5_RS05165.
- 8-methyl-3-hydroxy-decanoyl-ACP => 8-methyl-trans-dec-2-enoyl-ACP + H2O in the cytosol. 8-methyl-3-hydroxy-decanoyl-ACP hydro-lyase (EC 4.2.1.59), no gene assigned.
- 8-methyl-trans-dec-2-enoyl-ACP + H+ + NADH => 8-methyl-decanoyl-ACP + NAD+ in the cytosol. 8-methyl-trans-dec-2-enoyl-ACPNAD+ oxidoreductase (A-specific) (EC 1.3.1.9), no gene assigned.
- 8-methyl-decanoyl-ACP + H+ + Malonyl-[acyl-carrier protein] => 10-methyl-3-oxo-dodecanoyl-ACP + acyl carrier protein + CO2 in the cytosol. 8-methyl-decanoyl-ACPmalonyl-[acyl-carrier-protein] C-acyltransferase (decarboxylating) (EC 2.3.1.41), encoded by SPAR5_RS05145 and SPAR5_RS05170.
- 10-methyl-3-oxo-dodecanoyl-ACP + H+ + NADPH <=> 10-methyl-3-hydroxy-dodecanoyl-ACP + NADP+ in the cytosol. 10-methyl-3-oxo-dodecanoyl-ACPNADP+ oxidoreductase (EC 1.1.1.100), encoded by SPAR5_RS05165.
- 10-methyl-3-hydroxy-dodecanoyl-ACP => 10-methyl-trans-dodec-2-enoyl-ACP + H2O in the cytosol. 10-methyl-3-hydroxy-dodecanoyl-ACP hydro-lyase (EC 4.2.1.59), no gene assigned.
- 10-methyl-trans-dodec-2-enoyl-ACP + H+ + NADPH => 10-methyl-dodecanoyl-ACP + NADP+ in the cytosol. 10mtddec2eACP[c][e]:nad[c]P+ oxidoreductase (A-specific) (EC 1.3.1.10), no gene assigned.
- 10-methyl-dodecanoyl-ACP + H+ + Malonyl-[acyl-carrier protein] => 12-methyl-3-oxo-tetra-decanoyl-ACP + acyl carrier protein + CO2 in the cytosol. 10-methyl-dodecanoyl-ACPmalonyl-[acyl-carrier-protein] C-acyltransferase (decarboxylating) (EC 2.3.1.41), encoded by SPAR5_RS05170 and SPAR5_RS05145.
- 12-methyl-3-oxo-tetra-decanoyl-ACP + H+ + NADPH <=> 12-methyl-3-hydroxy-tetra-decanoyl-ACP + NADP+ in the cytosol. 12-methyl-3-oxo-tetra-decanoyl-ACPNADP+ oxidoreductase (EC 1.1.1.100), encoded by SPAR5_RS05165.
- 12-methyl-3-hydroxy-tetra-decanoyl-ACP => 12-methyl-trans-tetra-dec-2-enoyl-ACP + H2O in the cytosol. 12-methyl-3-hydroxy-tetra-decanoyl-ACP hydro-lyase (EC 4.2.1.59), no gene assigned.
- 12-methyl-trans-tetra-dec-2-enoyl-ACP + H+ + NADH => 12-methyl-tetra-decanoyl-ACP + NAD+ in the cytosol. 12-methyl-trans-tetra-dec-2-enoyl-ACPNAD+ oxidoreductase (A-specific) (EC 1.3.1.9), no gene assigned.
- 12-methyl-tetra-decanoyl-ACP + H+ + Malonyl-[acyl-carrier protein] => 14-methyl-3-oxo-hexa-decanoyl-ACP + acyl carrier protein + CO2 in the cytosol. 12-methyl-tetra-decanoyl-ACPmalonyl-[acyl-carrier-protein] C-acyltransferase (decarboxylating) (EC 2.3.1.41), encoded by SPAR5_RS05145 and SPAR5_RS05170.
- 14-methyl-3-oxo-hexa-decanoyl-ACP + H+ + NADPH <=> 14-methyl-3-hydroxy-hexa-decanoyl-ACP + NADP+ in the cytosol. 14-methyl-3-oxo-hexa-decanoyl-ACPNADP+ oxidoreductase (EC 1.1.1.100), encoded by SPAR5_RS05165.
- 14-methyl-3-hydroxy-hexa-decanoyl-ACP => 14-methyl-trans-hexa-dec-2-enoyl-ACP + H2O in the cytosol. 14-methyl-3-hydroxy-hexa-decanoyl-ACP hydro-lyase (EC 4.2.1.59), no gene assigned.
- 14-methyl-trans-hexa-dec-2-enoyl-ACP + H+ + NADPH => 14-methyl-hexa-decanoyl-ACP + NADP+ in the cytosol. 14mtpalm2eACP[c][e]:nad[c]P+ oxidoreductase (A-specific) (EC 1.3.1.10), no gene assigned.
- 4-methyl-pentanoyl-ACP + H+ + Malonyl-[acyl-carrier protein] => 6-methyl-3-oxo-heptanoyl-ACP + acyl carrier protein + CO2 in the cytosol. 4-methyl-pentanoyl-ACPmalonyl-[acyl-carrier-protein] C-acyltransferase (decarboxylating) (EC 2.3.1.41), encoded by SPAR5_RS05145 and SPAR5_RS05170.
- 6-methyl-3-oxo-heptanoyl-ACP + H+ + NADPH <=> 6-methyl-3-hydroxy-heptanoyl-ACP + NADP+ in the cytosol. 6-methyl-3-oxo-heptanoyl-ACPNADP+ oxidoreductase (EC 1.1.1.100), encoded by SPAR5_RS05165.
- Butyryl-ACP (n-C4:0ACP) + H+ + Malonyl-[acyl-carrier protein] => 3-Oxohexanoyl-[acyl-carrier protein] + acyl carrier protein + CO2 in the cytosol. 3-oxoacyl-[acyl-carrier-protein] synthase (n-C6:0) (EC 2.3.1.41), encoded by SPAR5_RS05170 and SPAR5_RS05145.
- 3-Oxohexanoyl-[acyl-carrier protein] + H+ + NADPH <=> (R)-3-Hydroxyhexanoyl-[acyl-carrier protein] + NADP+ in the cytosol. 3-oxoacyl-[acyl-carrier-protein] reductase (n-C6:0) (EC 1.1.1.100), encoded by SPAR5_RS05165.
- 6-methyl-heptanoyl-ACP + H+ + Malonyl-[acyl-carrier protein] => 8-methyl-3-oxo-nonanoyl-ACP + acyl carrier protein + CO2 in the cytosol. 6-methyl-heptanoyl-ACPmalonyl-[acyl-carrier-protein] C-acyltransferase (decarboxylating) (EC 2.3.1.41), encoded by SPAR5_RS05145 and SPAR5_RS05170.
- 8-methyl-3-oxo-nonanoyl-ACP + H+ + NADPH <=> 8-methyl-3-hydroxy-nonanoyl-ACP + NADP+ in the cytosol. 8-methyl-3-oxo-nonanoyl-ACPNADP+ oxidoreductase (EC 1.1.1.100), encoded by SPAR5_RS05165.
- H+ + Hexanoyl-ACP (n-C6:0ACP) + Malonyl-[acyl-carrier protein] => 3-Oxooctanoyl-[acyl-carrier protein] + acyl carrier protein + CO2 in the cytosol. 3-oxoacyl-[acyl-carrier-protein] synthase (n-C8:0) (EC 2.3.1.41), encoded by SPAR5_RS05170 and SPAR5_RS05145.
- 3-Oxooctanoyl-[acyl-carrier protein] + H+ + NADPH <=> (R)-3-Hydroxyoctanoyl-[acyl-carrier protein] + NADP+ in the cytosol. 3-oxoacyl-[acyl-carrier-protein] reductase (n-C8:0) (EC 1.1.1.100), encoded by SPAR5_RS05165.
- 8-methyl-nonanoyl-ACP + H+ + Malonyl-[acyl-carrier protein] => 10-methyl-3-oxo-undecanoyl-ACP + acyl carrier protein + CO2 in the cytosol. 8-methyl-nonanoyl-ACPmalonyl-[acyl-carrier-protein] C-acyltransferase (decarboxylating) (EC 2.3.1.41), encoded by SPAR5_RS05145 and SPAR5_RS05170.
- 10-methyl-3-oxo-undecanoyl-ACP + H+ + NADPH <=> 10-methyl-3-hydroxy-undecanoyl-ACP + NADP+ in the cytosol. 10-methyl-3-oxo-undecanoyl-ACPNADP+ oxidoreductase (EC 1.1.1.100), encoded by SPAR5_RS05165.
- Acetyl-ACP + H+ + Malonyl-[acyl-carrier protein] => acyl carrier protein + Acetoacetyl-ACP + CO2 in the cytosol. beta-ketoacyl-ACP synthase (EC 2.3.1.41), encoded by SPAR5_RS05170 and SPAR5_RS05145.
- Acetoacetyl-ACP + H+ + NADPH <=> (3R)-3-Hydroxyacyl-[acyl-carrier protein] + NADP+ in the cytosol. 3-oxoacyl-[acyl-carrier-protein] reductase (n-C4:0) (EC 1.1.1.100), encoded by SPAR5_RS05165.
- Acetoacetyl-ACP + 23 H+ + 7 Malonyl-[acyl-carrier protein] + 16 NADPH => 7 acyl carrier protein + 7 CO2 + 8 H2O + 16 NADP+ + Octadecanoyl-ACP (n-C18:0ACP) in the cytosol. Fatty acid biosynthesis (n-C18:0), no gene assigned.